bin1 (pavan-kumar-s/community_modelling): L-threonine degradation III (to methylglyoxal)
Organism: an organism or community that the file does not name
10 reactions and 4 genes.

1. L-Threonine:NAD+ oxidoreductase, EC 1.1.1.103
   NAD + L-Threonine -> H+ + NADH + L-2-Amino-acetoacetate  (cytosol)
   Genes: NODE_11_94177_93155 or NODE_8_17009_18031

2. Tyramine:oxygen oxidoreductase(deaminating)(flavin-containing), EC 1.4.3.4, 1.4.3.9
   H2O + O2 + Tyramine -> H2O2 + NH3 + 4-Hydroxyphenylacetaldehyde  (cytosol)
   Genes: NODE_1_816970_816386 or NODE_1_817012_815132

3. Aminoacetone:oxygen oxidoreductase(deaminating)(flavin-containing), EC 1.4.3.4, 1.4.3.9
   H2O + O2 + Aminoacetone -> H2O2 + NH3 + 2-Oxopropanal  (cytosol)
   Genes: NODE_1_816970_816386 or NODE_1_817012_815132

4. Phenethylamine:oxygen oxidoreductase (deaminating), EC 1.4.3.4, 1.4.3.9
   H2O + O2 + Phenethylamine -> H2O2 + NH3 + alpha-Tolualdehyde  (cytosol)
   Genes: NODE_1_816970_816386 or NODE_1_817012_815132

5. primary-amine oxidase, EC 1.4.3.22
   H2O + O2 + 1,3-Propanediamine -> H2O2 + NH3 + 3-Aminopropanal  (cytosol)
   Genes: NODE_1_817012_815132

6. primary-amine oxidase, EC 1.4.3.21
   O2 + N-Methylputrescine -> H2O2 + NH3 + 1-Methylpyrrolinium  (cytosol)
   Genes: NODE_1_817012_815132

7. 4-(2-Aminoethyl)-1,2-benzenediol:oxygen oxidoreductase(deaminating)(flavin-containing), EC 1.4.3.4, 1.4.3.9
   H2O + O2 + Dopamine -> H2O2 + NH3 + Protocatechuatealdehyde  (cytosol)
   Genes: NODE_1_816970_816386 or NODE_1_817012_815132

8. rxn03639, EC 1.4.3.22
   H2O + O2 + N-Methylputrescine -> H2O2 + NH3 + 4-Methylaminobutanal  (cytosol)
   Genes: NODE_1_817012_815132

9. methylamine:oxygen oxidoreductase (deaminating) (copper-containing), EC 1.4.3.21
   H2O + O2 + Methanamine -> H2O2 + NH3 + Formaldehyde  (cytosol)
   Genes: NODE_1_817012_815132

10. primary-amine oxidase, EC 1.4.3.21
   H2O + O2 + Cadaverine -> H2O2 + NH3 + 5-Aminopentanal  (cytosol)
   Genes: NODE_1_817012_815132